A KEGG organism pathway
Organism: Bacillus subtilis subsp. subtilis AG1839 (Prokaryotes > Bacteria > Bacilli > Bacillus)
Derived from the reference map by orthology, which does not show that the pathway is active here.

Reactions
UDP-N-acetyl-alpha-D-glucosamine => UDP-N-acetyl-3-(1-carboxyvinyl)-D-glucosamine. Phosphoenolpyruvate + UDP-N-acetyl-alpha-D-glucosamine <=> UDP-N-acetyl-3-(1-carboxyvinyl)-D-glucosamine + Orthophosphate (R00660, EC 2.5.1.7). Catalysed by UDP-N-acetylglucosamine 1-carboxyvinyltransferase: murAA (BSUB_03911), murAB (BSUB_03945).
UDP-N-acetyl-3-(1-carboxyvinyl)-D-glucosamine => UDP-N-acetylmuramate. UDP-N-acetylmuramate + NAD+ <=> UDP-N-acetyl-3-(1-carboxyvinyl)-D-glucosamine + NADH + H+ (R03191, EC 1.3.1.98). Catalysed by UDP-N-acetylmuramate dehydrogenase: murB (BSUB_01653).
UDP-N-acetylmuramate => UDP-N-acetylmuramoyl-L-alanine. ATP + UDP-N-acetylmuramate + L-Alanine <=> ADP + Orthophosphate + UDP-N-acetylmuramoyl-L-alanine (R03193, EC 6.3.2.8). Catalysed by UDP-N-acetylmuramate--alanine ligase: murC (BSUB_03171).
UDP-N-acetylmuramoyl-L-alanine => UDP-N-acetylmuramoyl-L-alanyl-D-glutamate. ATP + UDP-N-acetylmuramoyl-L-alanine + D-Glutamate <=> ADP + Orthophosphate + UDP-N-acetylmuramoyl-L-alanyl-D-glutamate (R02783, EC 6.3.2.9). Catalysed by UDP-N-acetylmuramoylalanine--D-glutamate ligase: murD (BSUB_01650).
UDP-N-acetylmuramoyl-L-alanyl-gamma-D-glutamyl-L-lysine + D-Alanyl-D-alanine => UDPMurNAc(oyl-L-Ala-D-gamma-Glu-L-Lys-D-Ala-D-Ala). ATP + UDP-N-acetylmuramoyl-L-alanyl-gamma-D-glutamyl-L-lysine + D-Alanyl-D-alanine <=> ADP + Orthophosphate + UDPMurNAc(oyl-L-Ala-D-gamma-Glu-L-Lys-D-Ala-D-Ala) (R04573, EC 6.3.2.10). Catalysed by UDP-N-acetylmuramoyl-tripeptide--D-alanyl-D-alanine ligase: murF (BSUB_00500).
UDPMurNAc(oyl-L-Ala-D-gamma-Glu-L-Lys-D-Ala-D-Ala) + di-trans,poly-cis-Undecaprenyl phosphate => MurAc(oyl-L-Ala-D-gamma-Glu-L-Lys-D-Ala-D-Ala)-diphospho-undecaprenol. UDPMurNAc(oyl-L-Ala-D-gamma-Glu-L-Lys-D-Ala-D-Ala) + di-trans,poly-cis-Undecaprenyl phosphate <=> UMP + MurAc(oyl-L-Ala-D-gamma-Glu-L-Lys-D-Ala-D-Ala)-diphospho-undecaprenol (R05629, EC 2.7.8.13). Catalysed by phospho-N-acetylmuramoyl-pentapeptide-transferase: mraY (BSUB_01649).
MurAc(oyl-L-Ala-D-gamma-Glu-L-Lys-D-Ala-D-Ala)-diphospho-undecaprenol => Undecaprenyl-diphospho-N-acetylmuramoyl-(N-acetylglucosamine)-L-alanyl-gamma-D-glutamyl-L-lysyl-D-alanyl-D-alanine. MurAc(oyl-L-Ala-D-gamma-Glu-L-Lys-D-Ala-D-Ala)-diphospho-undecaprenol + UDP-N-acetyl-alpha-D-glucosamine <=> Undecaprenyl-diphospho-N-acetylmuramoyl-(N-acetylglucosamine)-L-alanyl-gamma-D-glutamyl-L-lysyl-D-alanyl-D-alanine + UDP (R05662, EC 2.4.1.227). Catalysed by UDP-N-acetylglucosamine--N-acetylmuramyl-(pentapeptide) pyrophosphoryl-undecaprenol N-acetylglucosamine transferase: murG (BSUB_01652).
UDP-N-acetylmuramoyl-L-alanyl-D-glutamate => UDP-N-acetylmuramoyl-L-alanyl-gamma-D-glutamyl-meso-2,6-diaminopimelate. ATP + UDP-N-acetylmuramoyl-L-alanyl-D-glutamate + meso-2,6-Diaminoheptanedioate <=> ADP + Orthophosphate + UDP-N-acetylmuramoyl-L-alanyl-gamma-D-glutamyl-meso-2,6-diaminopimelate (R02788, EC 6.3.2.13). Catalysed by UDP-N-acetylmuramoyl-L-alanyl-D-glutamate--2,6-diaminopimelate ligase: murE (BSUB_01648).
UDP-N-acetylmuramoyl-L-alanyl-gamma-D-glutamyl-meso-2,6-diaminopimelate + D-Alanyl-D-alanine => UDP-N-acetylmuramoyl-L-alanyl-D-glutamyl-6-carboxy-L-lysyl-D-alanyl-D-alanine. ATP + UDP-N-acetylmuramoyl-L-alanyl-gamma-D-glutamyl-meso-2,6-diaminopimelate + D-Alanyl-D-alanine <=> ADP + Orthophosphate + UDP-N-acetylmuramoyl-L-alanyl-D-glutamyl-6-carboxy-L-lysyl-D-alanyl-D-alanine (R04617, EC 6.3.2.10). Catalysed by UDP-N-acetylmuramoyl-tripeptide--D-alanyl-D-alanine ligase: murF.
UDP-N-acetylmuramoyl-L-alanyl-D-glutamyl-6-carboxy-L-lysyl-D-alanyl-D-alanine + di-trans,poly-cis-Undecaprenyl phosphate => Undecaprenyl-diphospho-N-acetylmuramoyl-L-alanyl-D-glutamyl-meso-2,6-diaminopimeloyl-D-alanyl-D-alanine. UDP-N-acetylmuramoyl-L-alanyl-D-glutamyl-6-carboxy-L-lysyl-D-alanyl-D-alanine + di-trans,poly-cis-Undecaprenyl phosphate <=> UMP + Undecaprenyl-diphospho-N-acetylmuramoyl-L-alanyl-D-glutamyl-meso-2,6-diaminopimeloyl-D-alanyl-D-alanine (R05630, EC 2.7.8.13). Catalysed by phospho-N-acetylmuramoyl-pentapeptide-transferase: mraY.
Undecaprenyl-diphospho-N-acetylmuramoyl-L-alanyl-D-glutamyl-meso-2,6-diaminopimeloyl-D-alanyl-D-alanine => Undecaprenyl-diphospho-N-acetylmuramoyl-(N-acetylglucosamine)-L-alanyl-D-glutamyl-meso-2,6-diaminopimeloyl-D-alanyl-D-alanine. Undecaprenyl-diphospho-N-acetylmuramoyl-L-alanyl-D-glutamyl-meso-2,6-diaminopimeloyl-D-alanyl-D-alanine + UDP-N-acetyl-alpha-D-glucosamine <=> Undecaprenyl-diphospho-N-acetylmuramoyl-(N-acetylglucosamine)-L-alanyl-D-glutamyl-meso-2,6-diaminopimeloyl-D-alanyl-D-alanine + UDP (R05032, EC 2.4.1.227). Catalysed by UDP-N-acetylglucosamine--N-acetylmuramyl-(pentapeptide) pyrophosphoryl-undecaprenol N-acetylglucosamine transferase: murG.
UDP-N-acetyl-3-(1-carboxyvinyl)-D-glucosamine => UDP-N-acetylmuramate. UDP-N-acetylmuramate + NADP+ <=> UDP-N-acetyl-3-(1-carboxyvinyl)-D-glucosamine + NADPH + H+ (R03192, EC 1.3.1.98). Catalysed by UDP-N-acetylmuramate dehydrogenase: murB.
D-Alanine <=> D-Alanyl-D-alanine. ATP + 2 D-Alanine <=> ADP + Orthophosphate + D-Alanyl-D-alanine (R01150, EC 6.3.2.4). Catalysed by D-alanine-D-alanine ligase: ddl (BSUB_00499).
di-trans,poly-cis-Undecaprenol => di-trans,poly-cis-Undecaprenyl phosphate. ATP + di-trans,poly-cis-Undecaprenol <=> ADP + di-trans,poly-cis-Undecaprenyl phosphate (R05626, EC 2.7.1.66). Catalysed by undecaprenol kinase: dgkA (BSUB_02708).
trans,trans-Farnesyl diphosphate => di-trans,poly-cis-Undecaprenyl diphosphate. trans,trans-Farnesyl diphosphate + 8 Isopentenyl diphosphate <=> di-trans,poly-cis-Undecaprenyl diphosphate + 8 Diphosphate (R06447, EC 2.5.1.31). Catalysed by undecaprenyl diphosphate synthase: uppS (BSUB_01785).
di-trans,poly-cis-Undecaprenyl diphosphate => di-trans,poly-cis-Undecaprenyl phosphate. di-trans,poly-cis-Undecaprenyl diphosphate + H2O <=> di-trans,poly-cis-Undecaprenyl phosphate + Orthophosphate (R05627, EC 3.6.1.27). Catalysed by undecaprenyl-diphosphatase: uppP (BSUB_03330); undecaprenyl-diphosphatase: bcrC (BSUB_03887).

Other genes on the map
ponA (BSUB_02399): peptidoglycan glycosyltransferase [K05366; EC 2.4.99.28, 3.4.16.4]
pbpF (BSUB_01108): penicillin-binding protein 2C required for spore germination [K12555; EC 2.4.99.28, 3.4.16.4]
pbpD (BSUB_03368): penicillin-binding protein 4 [K18770; EC 2.4.99.28, 3.4.16.4]
pbpG (BSUB_03986): sporulation specific penicillin-binding protein [K21464; EC 2.4.99.28, 3.4.16.4]
ftsW (BSUB_01614): cell-division protein [K03588; EC 2.4.99.28]
spoVE (BSUB_01651): factor for spore cortex peptidoglycan synthesis (stage V sporulation) [K03588; EC 2.4.99.28]
rodA (BSUB_04048): factor involved in extension of the lateral walls of the cell [K05837; EC 2.4.99.28]
pbpB (BSUB_01646): penicillin-binding protein 2B [K08724]
spoVD (BSUB_01647): penicillin-binding protein [K08384]
pbpA (BSUB_02677): penicillin-binding protein 2A [K21465]
pbpH (BSUB_01523): penicillin-binding enzyme for formation of rod-shaped peptidoglycan cell wall [K21466]
dacA (BSUB_00015): D-alanyl-D-alanine carboxypeptidase [K07258; EC 3.4.16.4]
dacB (BSUB_02488): D-alanyl-D-alanine carboxypeptidase [K07258; EC 3.4.16.4]
dacF (BSUB_02519): D-alanyl-D-alanine carboxypeptidase [K07258; EC 3.4.16.4]
dacC (BSUB_01973): D-alanyl-D-alanine carboxypeptidase [K07259; EC 3.4.16.4, 3.4.21.-]
BSUB_00211: amiE [K21469; EC 3.4.16.4]
yodJ (BSUB_02111): D-alanyl-D-alanine carboxypeptidase [K07260; EC 3.4.17.14]

The pathway described above: Peptidoglycan biosynthesis - Bacillus subtilis subsp. subtilis AG1839
KEGG pathway bsut00550
Class: Metabolism > Glycan biosynthesis and metabolism
